A KEGG organism pathway
Organism: Corynebacterium pseudotuberculosis CIP 52.97 (Prokaryotes > Bacteria > Actinomycetota > Corynebacterium) (part 4 of 5)
The steps and any description are KEGG's general ones. This genome's genes are matched to them by orthology.

Further reactions:
D-Glycerate <=> 2-Phospho-D-glycerate. D-Glycerate + ATP <=> 2-Phospho-D-glycerate + ADP (R08572, EC 2.7.1.165). Catalysed by glycerate 2-kinase: CPCIP5297_06950.
2-Phosphoglycolate <=> Glycolate. 2-Phosphoglycolate + H2O <=> Glycolate + Orthophosphate (R01334, EC 3.1.3.18). Catalysed by phosphoglycolate phosphatase: CPCIP5297_07635.
Thiamin monophosphate <=> Thiamin diphosphate. ATP + Thiamin monophosphate <=> ADP + Thiamin diphosphate (R00617, EC 2.7.4.16). Catalysed by thiamine-monophosphate kinase: CPCIP5297_04770.
2-Methoxy-6-all-trans-polyprenyl-1,4-benzoquinol <=> 5-Methoxy-2-methyl-3-(all-trans-polyprenyl)benzene-1,4-diol. S-Adenosyl-L-methionine + 2-Methoxy-6-all-trans-polyprenyl-1,4-benzoquinol <=> S-Adenosyl-L-homocysteine + 5-Methoxy-2-methyl-3-(all-trans-polyprenyl)benzene-1,4-diol (R09737, EC 2.1.1.201). Catalysed by demethylmenaquinone methyltransferase / 2-methoxy-6-polyprenyl-1,4-benzoquinol methylase: CPCIP5297_01600.
UDP-glucose <=> UDP-glucuronate. UDP-glucose + H2O + 2 NAD+ <=> UDP-glucuronate + 2 NADH + 2 H+ (R00286, EC 1.1.1.22). Catalysed by UDPglucose 6-dehydrogenase: CPCIP5297_09980.
Nicotinate D-ribonucleotide <=> Deamino-NAD+. ATP + Nicotinate D-ribonucleotide <=> Diphosphate + Deamino-NAD+ (R03005, EC 2.7.7.18). Catalysed by nicotinate-nucleotide adenylyltransferase: CPCIP5297_08055.
Deamino-NAD+ <=> NAD+. ATP + Deamino-NAD+ + Ammonia <=> AMP + Diphosphate + NAD+ (R00189, EC 6.3.1.5). Catalysed by NAD+ synthase: nadE (CPCIP5297_08675).
(Z)-But-2-ene-1,2,3-tricarboxylate <=> (2S,3R)-3-Hydroxybutane-1,2,3-tricarboxylate. (2S,3R)-3-Hydroxybutane-1,2,3-tricarboxylate <=> (Z)-But-2-ene-1,2,3-tricarboxylate + H2O (R04425, EC 4.2.1.99). Catalysed by aconitate hydratase A / 2-methylisocitrate dehydratase: acnA.
L-Leucine <=> 4-Methyl-2-oxopentanoate. L-Leucine + 2-Oxoglutarate <=> 4-Methyl-2-oxopentanoate + L-Glutamate (R01090, EC 2.6.1.42). Catalysed by branched-chain amino acid aminotransferase: CPCIP5297_07400.
Pyruvate <=> L-Alanine. L-Alanine + 2-Oxoglutarate <=> Pyruvate + L-Glutamate (R00258, EC 2.6.1.2). Catalysed by alanine-synthesizing transaminase: CPCIP5297_09950.
Indoleglycerol phosphate <=> Indole. Indoleglycerol phosphate <=> Indole + D-Glyceraldehyde 3-phosphate (R02340, EC 4.2.1.20). Catalysed by tryptophan synthase alpha chain: trpA; tryptophan synthase beta chain: trpB.
5,10-Methylenetetrahydrofolate <=> 5-Methyltetrahydrofolate. 5-Methyltetrahydrofolate + NAD+ <=> 5,10-Methylenetetrahydrofolate + NADH + H+ (R07168, EC 1.5.1.54). Catalysed by methylenetetrahydrofolate reductase (NADH): CPCIP5297_07275.
2-Oxo-3-hydroxy-4-phosphobutanoate <=> O-Phospho-4-hydroxy-L-threonine. O-Phospho-4-hydroxy-L-threonine + 2-Oxoglutarate <=> 2-Oxo-3-hydroxy-4-phosphobutanoate + L-Glutamate (R05085, EC 2.6.1.52). Catalysed by phosphoserine aminotransferase: serC.
Thiamin monophosphate <=> Thiamine. Thiamin monophosphate + H2O <=> Thiamine + Orthophosphate (R02135, EC 3.1.3.100). Catalysed by ribosome biogenesis GTPase / thiamine phosphate phosphatase: rsgA (CPCIP5297_02795).
L-Threonine <=> 2-Oxobutanoate. L-Threonine <=> 2-Oxobutanoate + Ammonia (R00996, EC 4.3.1.19). Catalysed by threonine dehydratase: ilvA (CPCIP5297_07110).
Pimelate <=> Pimeloyl-CoA. ATP + Pimelate + CoA <=> AMP + Diphosphate + Pimeloyl-CoA (R03209, EC 6.2.1.14). Catalysed by 6-carboxyhexanoate--CoA ligase: CPCIP5297_06110.
Ammonia <=> L-Glutamine. ATP + L-Glutamate + Ammonia <=> ADP + Orthophosphate + L-Glutamine (R00253, EC 6.3.1.2). Catalysed by glutamine synthetase: glnA (CPCIP5297_07460), CPCIP5297_07580.
(2R)-3-Sulfolactate <=> 3-Sulfopyruvate. (2R)-3-Sulfolactate + NAD+ <=> 3-Sulfopyruvate + NADH + H+ (R07136, EC 1.1.1.37). Catalysed by malate dehydrogenase: CPCIP5297_08135.
Ascorbate <=> L-Ascorbate 6-phosphate. Protein N(pi)-phospho-L-histidine + Ascorbate <=> Protein histidine + L-Ascorbate 6-phosphate (R07671, EC 2.7.1.194). Catalysed by ascorbate PTS system EIIA or EIIAB component: CPCIP5297_00470; ascorbate PTS system EIIC component: CPCIP5297_00475.
GTP <=> (8S)-3',8-Cyclo-7,8-dihydroguanosine 5'-triphosphate. GTP + S-Adenosyl-L-methionine + Reduced acceptor <=> (8S)-3',8-Cyclo-7,8-dihydroguanosine 5'-triphosphate + 5'-Deoxyadenosine + L-Methionine + Acceptor (R09394, EC 4.1.99.22). Catalysed by GTP 3',8-cyclase: moaA (CPCIP5297_02010).
(8S)-3',8-Cyclo-7,8-dihydroguanosine 5'-triphosphate <=> Precursor Z. (8S)-3',8-Cyclo-7,8-dihydroguanosine 5'-triphosphate + H2O <=> Precursor Z + Diphosphate (R11372, EC 4.6.1.17). Catalysed by cyclic pyranopterin monophosphate synthase: moaC (CPCIP5297_02000).
Adenylated molybdopterin <=> Molybdoenzyme molybdenum cofactor. Adenylated molybdopterin + Molybdate <=> Molybdoenzyme molybdenum cofactor + AMP + H2O (R09735, EC 2.10.1.1). Catalysed by molybdopterin molybdotransferase: CPCIP5297_02005, CPCIP5297_03505.
L-Serine <=> Pyruvate. L-Serine <=> Pyruvate + Ammonia (R00220, EC 4.3.1.17, 4.3.1.19). Catalysed by L-serine dehydratase: CPCIP5297_01925, CPCIP5297_06005; threonine dehydratase: ilvA.
8-Amino-7-(carboxyamino)nonanoate <=> Dethiobiotin. 8-Amino-7-(carboxyamino)nonanoate + ATP <=> Dethiobiotin + ADP + Orthophosphate (R12934, EC 6.3.3.3). Catalysed by dethiobiotin synthetase: CPCIP5297_05085, bioD.
L-Glutamate + L-Cysteine <=> gamma-L-Glutamyl-L-cysteine. ATP + L-Glutamate + L-Cysteine <=> ADP + Orthophosphate + gamma-L-Glutamyl-L-cysteine (R00894, EC 6.3.2.2). Catalysed by glutamate---cysteine ligase / carboxylate-amine ligase: CPCIP5297_09425.
1D-myo-Inositol 3-phosphate <=> myo-Inositol. 1D-myo-Inositol 3-phosphate + H2O <=> myo-Inositol + Orthophosphate (R01187, EC 3.1.3.25). Catalysed by myo-inositol-1(or 4)-monophosphatase: CPCIP5297_06270, CPCIP5297_07015.
1-Acyl-sn-glycerol 3-phosphate <=> Phosphatidate. Phosphatidate + CoA <=> 1-Acyl-sn-glycerol 3-phosphate + Acyl-CoA (R02241, EC 2.3.1.51). Catalysed by 1-acyl-sn-glycerol-3-phosphate acyltransferase: CPCIP5297_07315.
1,2-Diacyl-sn-glycerol <=> Triacylglycerol. Triacylglycerol + CoA <=> 1,2-Diacyl-sn-glycerol + Acyl-CoA (R02251, EC 2.3.1.20). Catalysed by diacylglycerol O-acyltransferase / trehalose O-mycolyltransferase / mycolyltransferase Ag85: CPCIP5297_09050, CPCIP5297_10120.
(S)-1-Pyrroline-5-carboxylate <=> L-Proline. L-Proline + NAD+ <=> (S)-1-Pyrroline-5-carboxylate + NADH + H+ (R01248, EC 1.5.1.2). Catalysed by pyrroline-5-carboxylate reductase: proC.
Succinate semialdehyde <=> Succinate. Succinate semialdehyde + NAD+ + H2O <=> Succinate + NADH + H+ (R00713, EC 1.2.1.16). Catalysed by succinate-semialdehyde dehydrogenase / glutarate-semialdehyde dehydrogenase: CPCIP5297_03365, CPCIP5297_09995.
Succinate semialdehyde <=> Succinate. Succinate semialdehyde + NADP+ + H2O <=> Succinate + NADPH + H+ (R00714, EC 1.2.1.16, 1.2.1.79). Catalysed by succinate-semialdehyde dehydrogenase / glutarate-semialdehyde dehydrogenase: CPCIP5297_03365, CPCIP5297_09995.
Phosphatidate <=> CDP-diacylglycerol. CTP + Phosphatidate <=> Diphosphate + CDP-diacylglycerol (R01799, EC 2.7.7.41). Catalysed by phosphatidate cytidylyltransferase: CPCIP5297_06770.
Fe-coproporphyrin III <=> Heme. Fe-coproporphyrin III + 2 S-Adenosyl-L-methionine <=> Heme + 2 CO2 + 2 5'-Deoxyadenosine + 2 L-Methionine (R12002, EC 1.3.98.6). Catalysed by AdoMet-dependent heme synthase: CPCIP5297_04890.
L-Arogenate <=> L-Phenylalanine. L-Arogenate <=> L-Phenylalanine + H2O + CO2 (R00691, EC 4.2.1.51). Catalysed by prephenate dehydratase: pheA.
UDP-alpha-D-galactose <=> UDP-alpha-D-galactofuranose (R00505, EC 5.4.99.9). Catalysed by UDP-galactopyranose mutase: glf (CPCIP5297_10170).
Hexadecanoic acid <=> Palmitoyl-CoA. ATP + Hexadecanoic acid + CoA <=> AMP + Palmitoyl-CoA + Diphosphate (R01280, EC 6.2.1.3). Catalysed by long-chain-fatty-acid---CoA ligase: CPCIP5297_01375, CPCIP5297_07850.
D-Ribose 5-phosphate <=> 5-Phospho-alpha-D-ribose 1-diphosphate. ATP + D-Ribose 5-phosphate <=> AMP + 5-Phospho-alpha-D-ribose 1-diphosphate (R01049, EC 2.7.6.1). Catalysed by ribose-phosphate pyrophosphokinase: CPCIP5297_03690.
D-Ribose 5-phosphate + D-Glyceraldehyde 3-phosphate + L-Glutamine <=> Pyridoxal phosphate. D-Ribose 5-phosphate + D-Glyceraldehyde 3-phosphate + L-Glutamine <=> Pyridoxal phosphate + L-Glutamate + 3 H2O + Orthophosphate (R10089, EC 4.3.3.6). Catalysed by pyridoxal 5'-phosphate synthase pdxS subunit: pdxS (CPCIP5297_00765); pyridoxal 5'-phosphate synthase pdxT subunit: pdxT (CPCIP5297_00770).
2-Oxoadipate <=> Glutaryl-CoA. 2-Oxoadipate + CoA + NAD+ <=> Glutaryl-CoA + CO2 + NADH + H+ (R01933, EC 1.2.1.-). Catalysed by dihydrolipoyl dehydrogenase: lpdA.
Retinol <=> Retinal. Retinol + NAD+ <=> Retinal + NADH + H+ (R02124, EC 1.1.1.1). Catalysed by alcohol dehydrogenase, propanol-preferring: adhP (CPCIP5297_09785).
CoA <=> Acyl-carrier protein. CoA + Apo-[acyl-carrier protein] <=> Adenosine 3',5'-bisphosphate + Acyl-carrier protein (R01625, EC 2.7.8.7). Catalysed by holo-[acyl-carrier protein] synthase: CPCIP5297_08410; enterobactin synthetase component D / holo-[acyl-carrier protein] synthase: CPCIP5297_06605.
Acetyl-CoA <=> Malonyl-CoA. Malonyl-CoA + Pyruvate <=> Acetyl-CoA + Oxaloacetate (R00353, EC 2.1.3.1). Catalysed by methylmalonyl-CoA carboxyltransferase 5S subunit: CPCIP5297_02985; methylmalonyl-CoA carboxyltransferase 12S subunit: CPCIP5297_02990, CPCIP5297_02995; methylmalonyl-CoA carboxyltransferase 1.3S subunit: CPCIP5297_03000.
Propanoyl-CoA <=> Propanoyl phosphate. Propanoyl-CoA + Orthophosphate <=> Propanoyl phosphate + CoA (R00921, EC 2.3.1.8). Catalysed by phosphate acetyltransferase: CPCIP5297_09495.
Propanoyl-CoA <=> (S)-Methylmalonyl-CoA. (S)-Methylmalonyl-CoA + Pyruvate <=> Propanoyl-CoA + Oxaloacetate (R00930, EC 2.1.3.1). Catalysed by methylmalonyl-CoA carboxyltransferase 5S subunit: CPCIP5297_02985.
Fumarate <=> L-Aspartate. L-Aspartate <=> Fumarate + Ammonia (R00490, EC 4.3.1.1). Catalysed by aspartate ammonia-lyase: aspA (CPCIP5297_05430).
L-Glutamate <=> L-Glutamine. L-Glutamine + H2O <=> L-Glutamate + Ammonia (R00256, EC 3.5.1.2, 6.3.5.5). Catalysed by carbamoyl-phosphate synthase large subunit: carB; carbamoyl-phosphate synthase small subunit: carA; phosphoribosylformylglycinamidine synthase subunit PurQ / glutaminase: purQ.
L-Glutamate <=> D-Glutamate (R00260, EC 5.1.1.3). Catalysed by glutamate racemase: CPCIP5297_08485.
Pyridoxine <=> Pyridoxine phosphate. ATP + Pyridoxine <=> ADP + Pyridoxine phosphate (R01909, EC 2.7.1.35). Catalysed by pyridoxine kinase: pdxY (CPCIP5297_07805).
Acetaldehyde <=> Acetate. Acetaldehyde + NADP+ + H2O <=> Acetate + NADPH + H+ (R00711, EC 1.2.1.-). Catalysed by aldehyde dehydrogenase: CPCIP5297_09790.
Acetyl phosphate <=> Acetate. Acetyl phosphate + H2O <=> Acetate + Orthophosphate (R00317, EC 3.6.1.7). Catalysed by acylphosphatase: CPCIP5297_06905.
Pyruvate <=> Acetyl-CoA. Pyruvate + CoA + NAD+ <=> Acetyl-CoA + CO2 + NADH + H+ (R00209, EC 1.2.1.104). Catalysed by pyruvate dehydrogenase E1 component: aceE (CPCIP5297_07665); dihydrolipoyl dehydrogenase: lpdA; pyruvate dehydrogenase E2 component (dihydrolipoyllysine-residue acetyltransferase): sucB (CPCIP5297_07415).
Pyruvate <=> Acetyl-CoA. Acetyl-CoA + Formate <=> CoA + Pyruvate (R00212, EC 2.3.1.54). Catalysed by formate C-acetyltransferase: pflB (CPCIP5297_01355).
Pyruvate <=> (S)-Lactate. (S)-Lactate + NAD+ <=> Pyruvate + NADH + H+ (R00703, EC 1.1.1.27). Catalysed by L-lactate dehydrogenase: CPCIP5297_01605, CPCIP5297_10295.
D-Alanine <=> D-Alanyl-D-alanine. ATP + 2 D-Alanine <=> ADP + Orthophosphate + D-Alanyl-D-alanine (R01150, EC 6.3.2.4). Catalysed by D-alanine-D-alanine ligase: CPCIP5297_04760.
Pyruvate <=> Mercaptopyruvate. Mercaptopyruvate + Thioredoxin <=> Hydrogen sulfide + Pyruvate + Thioredoxin disulfide (R03105, EC 2.8.1.2). Catalysed by thiosulfate/3-mercaptopyruvate sulfurtransferase: CPCIP5297_02570, CPCIP5297_09655.
Pyruvate <=> Acetate. Pyruvate + Ubiquinone + H2O <=> Acetate + Ubiquinol + CO2 (R03145, EC 1.2.5.1). Catalysed by pyruvate dehydrogenase (quinone): CPCIP5297_09065.
L-Cysteine + [Enzyme]-cysteine <=> [Enzyme]-S-sulfanylcysteine. [Enzyme]-cysteine + L-Cysteine <=> [Enzyme]-S-sulfanylcysteine + L-Alanine (R07460, EC 2.8.1.7). Catalysed by cysteine desulfurase: CPCIP5297_04505.
Phosphoenolpyruvate <=> Pyruvate. Nucleoside triphosphate + Pyruvate <=> NDP + Phosphoenolpyruvate (R02320, EC 2.7.1.40). Catalysed by pyruvate kinase: pyk.
2-Oxoglutarate <=> Succinyl-CoA. 2-Oxoglutarate + CoA + NAD+ <=> Succinyl-CoA + CO2 + NADH + H+ (R08549, EC 1.2.1.105). Catalysed by dihydrolipoyl dehydrogenase: lpdA; multifunctional 2-oxoglutarate metabolism enzyme: CPCIP5297_04170.
D-Glutamate <=> D-Glutamine. D-Glutamine + H2O <=> D-Glutamate + Ammonia (R01579, EC 3.5.1.2). Catalysed by phosphoribosylformylglycinamidine synthase subunit PurQ / glutaminase: purQ.
(3S)-Citramalyl-CoA <=> Itaconyl-CoA. (3S)-Citramalyl-CoA <=> Itaconyl-CoA + H2O (R02491, EC 4.2.1.56). Catalysed by itaconyl-CoA hydratase: CPCIP5297_06015.
(3S)-Citramalyl-CoA <=> (S)-2-Methylmalate. Succinyl-CoA + (S)-2-Methylmalate <=> Succinate + (3S)-Citramalyl-CoA (R03154, EC 2.8.3.22). Catalysed by itaconate CoA-transferase: CPCIP5297_06020.
(S)-3-Hydroxyisobutyrate <=> (S)-Methylmalonate semialdehyde. (S)-3-Hydroxyisobutyrate + NAD+ <=> (S)-Methylmalonate semialdehyde + NADH + H+ (R05066, EC 1.1.1.31). Catalysed by 3-hydroxyisobutyrate dehydrogenase: CPCIP5297_00870, CPCIP5297_01495.
3-Fumarylpyruvate <=> Fumarate + Pyruvate. 3-Fumarylpyruvate + H2O <=> Fumarate + Pyruvate (R01085, EC 3.7.1.5). Catalysed by acylpyruvate hydrolase: CPCIP5297_00885.
Itaconate <=> Itaconyl-CoA. Succinyl-CoA + Itaconate <=> Succinate + Itaconyl-CoA (R02407, EC 2.8.3.-). Catalysed by itaconate CoA-transferase: CPCIP5297_06020.
D-Fructose 6-phosphate <=> D-Fructose 1,6-bisphosphate. Diphosphate + D-Fructose 6-phosphate <=> Orthophosphate + D-Fructose 1,6-bisphosphate (R00764, EC 2.7.1.90). Catalysed by ATP-dependent phosphofructokinase / diphosphate-dependent phosphofructokinase: CPCIP5297_04580.
GTP <=> Guanosine 3'-diphosphate 5'-triphosphate. ATP + GTP <=> AMP + Guanosine 3'-diphosphate 5'-triphosphate (R00429, EC 2.7.6.5). Catalysed by GTP diphosphokinase / guanosine-3',5'-bis(diphosphate) 3'-diphosphatase: CPCIP5297_06050.
Guanosine 3'-diphosphate 5'-triphosphate <=> Guanosine 3',5'-bis(diphosphate). Guanosine 3'-diphosphate 5'-triphosphate + H2O <=> Guanosine 3',5'-bis(diphosphate) + Orthophosphate (R03409, EC 3.6.1.11, 3.6.1.40). Catalysed by exopolyphosphatase / guanosine-5'-triphosphate,3'-diphosphate pyrophosphatase: CPCIP5297_03755.
Guanosine 3',5'-bis(diphosphate) <=> GDP. Guanosine 3',5'-bis(diphosphate) + H2O <=> GDP + Diphosphate (R00336, EC 3.1.7.2). Catalysed by GTP diphosphokinase / guanosine-3',5'-bis(diphosphate) 3'-diphosphatase: CPCIP5297_06050.
GDP <=> GTP. GTP + Pyruvate <=> GDP + Phosphoenolpyruvate (R00430, EC 2.7.1.40). Catalysed by pyruvate kinase: pyk.
GTP <=> 3',5'-Cyclic GMP. GTP <=> 3',5'-Cyclic GMP + Diphosphate (R00434, EC 4.6.1.1). Catalysed by adenylate cyclase: CPCIP5297_01230.
Guanine <=> GMP. GMP + Diphosphate <=> Guanine + 5-Phospho-alpha-D-ribose 1-diphosphate (R01229, EC 2.4.2.8). Catalysed by hypoxanthine phosphoribosyltransferase: hpt (CPCIP5297_09300).
Xanthine <=> Xanthosine 5'-phosphate. Xanthosine 5'-phosphate + Diphosphate <=> Xanthine + 5-Phospho-alpha-D-ribose 1-diphosphate (R02142, EC 2.4.2.8). Catalysed by hypoxanthine phosphoribosyltransferase: hpt.
Xanthosine 5'-phosphate <=> Xanthosine. Xanthosine 5'-phosphate + H2O <=> Xanthosine + Orthophosphate (R02719, EC 3.1.3.5). Catalysed by 5'-nucleotidase: CPCIP5297_07680.
Xanthosine <=> Xanthine. Xanthosine + Orthophosphate <=> Xanthine + alpha-D-Ribose 1-phosphate (R02297, EC 2.4.2.1). Catalysed by purine-nucleoside phosphorylase: deoD.
dGTP <=> dGMP. dGTP + H2O <=> dGMP + Diphosphate (R01855, EC 3.6.1.-). Catalysed by XTP/dITP diphosphohydrolase: rdgB (CPCIP5297_08470).
dGTP <=> Deoxyguanosine. dGTP + H2O <=> Deoxyguanosine + Triphosphate (R01856, EC 3.1.5.1). Catalysed by dGTPase: CPCIP5297_07740.
Deoxyguanosine <=> dGMP. dGMP + H2O <=> Deoxyguanosine + Orthophosphate (R01968, EC 3.1.3.5). Catalysed by 5'-nucleotidase: CPCIP5297_07680.
Deoxyguanosine <=> Guanine. Deoxyguanosine + Orthophosphate <=> Guanine + 2-Deoxy-D-ribose 1-phosphate (R01969, EC 2.4.2.1). Catalysed by purine-nucleoside phosphorylase: deoD.
GTP <=> dGTP. GTP + Formate <=> dGTP + CO2 + H2O (R11633, EC 1.1.98.6). Catalysed by ribonucleoside-triphosphate reductase (formate): CPCIP5297_01765.
Dihydrofolate <=> Folate. Dihydrofolate + NAD+ <=> Folate + NADH + H+ (R02235, EC 1.5.1.3). Catalysed by dihydrofolate reductase: CPCIP5297_03325.
Folate <=> Tetrahydrofolate. Tetrahydrofolate + 2 NAD+ <=> Folate + 2 NADH + 2 H+ (R00937, EC 1.5.1.3). Catalysed by dihydrofolate reductase: CPCIP5297_03325.
Folinic acid <=> 5,10-Methenyltetrahydrofolate. ATP + Folinic acid + H+ <=> ADP + Orthophosphate + 5,10-Methenyltetrahydrofolate (R02301, EC 6.3.3.2). Catalysed by 5-formyltetrahydrofolate cyclo-ligase: CPCIP5297_03495.
Tetrahydrofolate <=> 10-Formyltetrahydrofolate. L-Methionyl-tRNA + 10-Formyltetrahydrofolate <=> Tetrahydrofolate + N-Formylmethionyl-tRNA (R03940, EC 2.1.2.9). Catalysed by methionyl-tRNA formyltransferase: CPCIP5297_05810.
Folate <=> Tetrahydrofolate. Tetrahydrofolate + 2 NADP+ <=> Folate + 2 NADPH + 2 H+ (R00940, EC 1.5.1.3). Catalysed by dihydrofolate reductase: CPCIP5297_03325.
Dihydrofolate <=> Folate. Dihydrofolate + NADP+ <=> Folate + NADPH + H+ (R02236, EC 1.5.1.3). Catalysed by dihydrofolate reductase: CPCIP5297_03325.
L-Methionine <=> Methanethiol. O-Acetyl-L-homoserine + Methanethiol <=> L-Methionine + Acetate (R00651, EC 2.5.1.49). Catalysed by O-acetylhomoserine (thiol)-lyase: CPCIP5297_02460.
Thiosulfate <=> Sulfite. Thiosulfate + Cyanide ion <=> Sulfite + Thiocyanate (R01931, EC 2.8.1.1). Catalysed by thiosulfate/3-mercaptopyruvate sulfurtransferase: CPCIP5297_02570, CPCIP5297_09655.
Adenylyl sulfate <=> P1,P4-Bis(5'-adenosyl)tetraphosphate. Adenylyl sulfate + ATP <=> Sulfate + P1,P4-Bis(5'-adenosyl)tetraphosphate (R01618, EC 2.7.7.53). Catalysed by ATP adenylyltransferase: CPCIP5297_06140.
AMP <=> Adenine. AMP + H2O <=> Adenine + D-Ribose 5-phosphate (R00182, EC 3.2.2.4). Catalysed by AMP nucleosidase: amn (CPCIP5297_00380).
Adenosine <=> Adenine. Adenosine + Orthophosphate <=> Adenine + alpha-D-Ribose 1-phosphate (R01561, EC 2.4.2.1). Catalysed by purine-nucleoside phosphorylase: deoD; purine-nucleoside/S-methyl-5'-thioadenosine phosphorylase / adenosine deaminase: pgeF.
AMP <=> Adenine. AMP + Diphosphate <=> Adenine + 5-Phospho-alpha-D-ribose 1-diphosphate (R00190, EC 2.4.2.7). Catalysed by adenine phosphoribosyltransferase: CPCIP5297_06055.
P1,P4-Bis(5'-adenosyl)tetraphosphate <=> ADP. ADP + ATP <=> Orthophosphate + P1,P4-Bis(5'-adenosyl)tetraphosphate (R00126, EC 2.7.7.53). Catalysed by ATP adenylyltransferase: CPCIP5297_06140.
ATP <=> 3',5'-Cyclic AMP. ATP <=> 3',5'-Cyclic AMP + Diphosphate (R00089, EC 4.6.1.1). Catalysed by adenylate cyclase: CPCIP5297_01230.
dATP <=> dADP. dATP + Pyruvate <=> dADP + Phosphoenolpyruvate (R01138, EC 2.7.1.40). Catalysed by pyruvate kinase: pyk.
dADP <=> dAMP. ATP + dAMP <=> ADP + dADP (R01547, EC 2.7.4.3). Catalysed by adenylate kinase: CPCIP5297_02095.
dAMP <=> Deoxyadenosine. dAMP + H2O <=> Deoxyadenosine + Orthophosphate (R02088, EC 3.1.3.5). Catalysed by 5'-nucleotidase: CPCIP5297_07680.
Deoxyadenosine <=> Deoxyinosine. Deoxyadenosine + H2O <=> Deoxyinosine + Ammonia (R02556, EC 3.5.4.4). Catalysed by adenosine deaminase: CPCIP5297_02505.
Deoxyadenosine <=> Adenine. Deoxyadenosine + Orthophosphate <=> Adenine + 2-Deoxy-D-ribose 1-phosphate (R02557, EC 2.4.2.1). Catalysed by purine-nucleoside phosphorylase: deoD.
ATP <=> dATP. ATP + Formate <=> dATP + CO2 + H2O (R11634, EC 1.1.98.6). Catalysed by ribonucleoside-triphosphate reductase (formate): CPCIP5297_01765.
Methanesulfonic acid <=> Sulfite. Methanesulfonic acid + Reduced FMN + Oxygen <=> FMN + Sulfite + H2O + Formaldehyde (R10206, EC 1.14.14.34, 1.14.14.5). Catalysed by FMN reductase: CPCIP5297_06000, CPCIP5297_06430.
Cob(I)yrinate a,c diamide <=> Adenosyl cobyrinate a,c diamide. Cob(I)yrinate a,c diamide + ATP <=> Adenosyl cobyrinate a,c diamide + Triphosphate (R05220, EC 2.5.1.17). Catalysed by cob(I)alamin adenosyltransferase: CPCIP5297_08780; cob(I)alamin adenosyltransferase: cobO.
1-(5'-Phosphoribosyl)-5-amino-4-imidazolecarboxamide <=> 5-Amino-4-imidazolecarboxyamide. 1-(5'-Phosphoribosyl)-5-amino-4-imidazolecarboxamide + Diphosphate <=> 5-Amino-4-imidazolecarboxyamide + 5-Phospho-alpha-D-ribose 1-diphosphate (R04378, EC 2.4.2.7). Catalysed by adenine phosphoribosyltransferase: CPCIP5297_06055.
Inosine <=> Hypoxanthine. Inosine + H2O <=> Hypoxanthine + D-Ribose (R01770, EC 3.2.2.2). Catalysed by inosine/uridine nucleosidase: CPCIP5297_09205.
Hypoxanthine <=> Deoxyinosine. Deoxyinosine + Orthophosphate <=> Hypoxanthine + 2-Deoxy-D-ribose 1-phosphate (R02748, EC 2.4.2.1). Catalysed by purine-nucleoside phosphorylase: deoD.
IMP <=> Hypoxanthine. IMP + Diphosphate <=> Hypoxanthine + 5-Phospho-alpha-D-ribose 1-diphosphate (R01132, EC 2.4.2.8). Catalysed by hypoxanthine phosphoribosyltransferase: hpt.
IMP <=> GMP. IMP + Ammonia + NADP+ <=> GMP + NADPH + H+ (R01134, EC 1.7.1.7). Catalysed by GMP reductase: CPCIP5297_07535.
Dimethylallyl diphosphate <=> tRNA containing 6-isopentenyladenosine. Dimethylallyl diphosphate + tRNA adenine <=> Diphosphate + tRNA containing 6-isopentenyladenosine (R01122, EC 2.5.1.75). Catalysed by tRNA dimethylallyltransferase: miaA (CPCIP5297_06460).
3-Methyl-2-oxobutanoic acid <=> L-Valine. L-Valine + Pyruvate <=> 3-Methyl-2-oxobutanoic acid + L-Alanine (R01215, EC 2.6.1.66). Catalysed by alanine-synthesizing transaminase: CPCIP5297_09950.
2-Oxobutanoate <=> Propanoyl-CoA. 2-Oxobutanoate + CoA <=> Propanoyl-CoA + Formate (R06987, EC 2.3.1.54). Catalysed by formate C-acetyltransferase: pflB.
D-Fructose 1-phosphate <=> Glycerone phosphate. D-Fructose 1-phosphate <=> Glycerone phosphate + D-Glyceraldehyde (R02568, EC 4.1.2.13). Catalysed by fructose-bisphosphate aldolase, class II: fbaA.
D-Fructose 1-phosphate <=> D-Fructose 1,6-bisphosphate. ATP + D-Fructose 1-phosphate <=> ADP + D-Fructose 1,6-bisphosphate (R13203, EC 2.7.1.56). Catalysed by 1-phosphofructokinase: CPCIP5297_06405.
D-Mannose <=> D-Mannose 6-phosphate. Protein N(pi)-phospho-L-histidine + D-Mannose <=> Protein histidine + D-Mannose 6-phosphate (R02630, EC 2.7.1.191). Catalysed by mannose PTS system EIIBCA component: CPCIP5297_06845.
D-Fructose <=> D-Fructose 1-phosphate. Protein N(pi)-phospho-L-histidine + D-Fructose <=> Protein histidine + D-Fructose 1-phosphate (R03232, EC 2.7.1.202). Catalysed by fructose PTS system EIIBC or EIIC component: CPCIP5297_06410.
alpha-D-Glucose <=> beta-D-Glucose (R01602, EC 5.1.3.3). Catalysed by aldose 1-epimerase: CPCIP5297_04210.
beta-D-Glucose <=> beta-D-Glucose 6-phosphate. ATP + beta-D-Glucose <=> ADP + beta-D-Glucose 6-phosphate (R01600, EC 2.7.1.2). Catalysed by glucokinase: CPCIP5297_07320, CPCIP5297_10635.
beta-D-Glucose <=> beta-D-Glucose 6-phosphate. Polyphosphate + beta-D-Glucose <=> Polyphosphate + beta-D-Glucose 6-phosphate (R02187, EC 2.7.1.63). Catalysed by polyphosphate glucokinase: CPCIP5297_06275.
CTP <=> CMP. CTP + H2O <=> CMP + Diphosphate (R00515, EC 3.6.1.-). Catalysed by nucleoside triphosphate pyrophosphatase: CPCIP5297_02590.
CMP <=> Cytidine. CMP + H2O <=> Cytidine + Orthophosphate (R00511, EC 3.1.3.5). Catalysed by 5'-nucleotidase: CPCIP5297_07680.
Cytidine <=> Uridine. Cytidine + H2O <=> Uridine + Ammonia (R01878, EC 3.5.4.5). Catalysed by cytidine deaminase: CPCIP5297_10285.
Uridine <=> Uracil. Uridine + H2O <=> Uracil + D-Ribose (R01080, EC 3.2.2.3). Catalysed by inosine/uridine nucleosidase: CPCIP5297_09205.
CDP <=> CMP. ATP + CMP <=> ADP + CDP (R00512, EC 2.7.4.25). Catalysed by CMP/dCMP kinase: CPCIP5297_05115.
dCTP <=> dUTP. dCTP + H2O <=> dUTP + Ammonia (R02325, EC 3.5.4.13). Catalysed by dCTP deaminase: CPCIP5297_09985.
dUDP <=> dUMP. ATP + dUMP <=> ADP + dUDP (R02098, EC 2.7.4.9). Catalysed by dTMP kinase: CPCIP5297_02735.
dUTP <=> UTP. UTP + Formate <=> dUTP + CO2 + H2O (R11635, EC 1.1.98.6). Catalysed by ribonucleoside-triphosphate reductase (formate): CPCIP5297_01765.
CTP <=> dCTP. CTP + Formate <=> dCTP + CO2 + H2O (R11636, EC 1.1.98.6). Catalysed by ribonucleoside-triphosphate reductase (formate): CPCIP5297_01765.
L-Serine <=> Dehydroalanine. L-Serine <=> Dehydroalanine + H2O (R00590, EC 4.3.1.17). Catalysed by L-serine dehydratase: CPCIP5297_01925, CPCIP5297_06005.
L-Serine <=> L-Cysteine. L-Serine + Hydrogen sulfide <=> L-Cysteine + H2O (R00891, EC 4.2.1.22). Catalysed by cystathionine beta-synthase: CPCIP5297_03260.
L-Serine <=> 5,10-Methylenetetrahydromethanopterin. L-Serine + 5,6,7,8-Tetrahydromethanopterin <=> 5,10-Methylenetetrahydromethanopterin + Glycine + H2O (R09099, EC 2.1.2.1). Catalysed by glycine hydroxymethyltransferase: CPCIP5297_03815.
Chitobiose <=> N-Acetyl-D-glucosamine. Chitobiose + H2O <=> 2 N-Acetyl-D-glucosamine (R00022, EC 3.2.1.52). Catalysed by beta-N-acetylhexosaminidase: CPCIP5297_10005.
Uroporphyrinogen I <=> Coproporphyrinogen I. Uroporphyrinogen I <=> Coproporphyrinogen I + 4 CO2 (R04972, EC 4.1.1.37). Catalysed by uroporphyrinogen decarboxylase: hemE.
Protoporphyrin <=> Magnesium protoporphyrin. ATP + Protoporphyrin + Magnesium cation + H2O <=> ADP + Orthophosphate + Magnesium protoporphyrin + 2 H+ (R03877, EC 6.6.1.1). Catalysed by magnesium chelatase subunit I: CPCIP5297_06700.
Heme <=> Heme O. Heme + H2O + trans,trans-Farnesyl diphosphate <=> Heme O + Diphosphate (R07411, EC 2.5.1.141). Catalysed by heme o synthase: CPCIP5297_05700, ctaB (CpCIP5297_1115).
Heme O <=> Heme A. Heme O + H2O + 2 Acceptor <=> Heme A + 2 Reduced acceptor (R07412, EC 1.17.99.9). Catalysed by heme a synthase: CPCIP5297_05695, CpCIP5297_1114.
Heme <=> Biliverdin. Heme + 6 Reduced ferredoxin + 3 Oxygen + 6 H+ <=> Biliverdin + Fe2+ + CO + 6 Oxidized ferredoxin + 3 H2O (R11579, EC 1.14.15.20). Catalysed by heme oxygenase (biliverdin-producing, ferredoxin): CPCIP5297_07570.
Hydroxyproline <=> L-1-Pyrroline-3-hydroxy-5-carboxylate. Hydroxyproline + NAD+ <=> L-1-Pyrroline-3-hydroxy-5-carboxylate + NADH + H+ (R03291, EC 1.5.1.2). Catalysed by pyrroline-5-carboxylate reductase: proC.
Hydroxyproline <=> L-1-Pyrroline-3-hydroxy-5-carboxylate. Hydroxyproline + NADP+ <=> L-1-Pyrroline-3-hydroxy-5-carboxylate + NADPH + H+ (R03293, EC 1.5.1.2). Catalysed by pyrroline-5-carboxylate reductase: proC.
alpha-D-Ribose 1-phosphate <=> D-Ribose 5-phosphate (R01057, EC 5.4.2.2). Catalysed by phosphoglucomutase: CPCIP5297_08730.
UMP <=> UTP. UTP + H2O <=> UMP + Diphosphate (R00662, EC 3.6.1.-). Catalysed by nucleoside triphosphate pyrophosphatase: CPCIP5297_02590.
UMP <=> Uridine. UMP + H2O <=> Uridine + Orthophosphate (R00963, EC 3.1.3.5). Catalysed by 5'-nucleotidase: CPCIP5297_07680.
UMP <=> Uracil. UMP + Diphosphate <=> Uracil + 5-Phospho-alpha-D-ribose 1-diphosphate (R00966, EC 2.4.2.9). Catalysed by uracil phosphoribosyltransferase: CPCIP5297_02525; pyrimidine operon attenuation protein / uracil phosphoribosyltransferase: pyrR (CPCIP5297_05880).
Thiamin diphosphate <=> Thiamin monophosphate. Thiamin diphosphate + H2O <=> Thiamin monophosphate + Orthophosphate (R00615, EC 3.6.1.-). Catalysed by ribosome biogenesis GTPase / thiamine phosphate phosphatase: rsgA.
Thiamin diphosphate <=> Thiamin triphosphate. Thiamin diphosphate + ADP <=> Thiamin triphosphate + AMP (R11319, EC 2.7.4.3). Catalysed by adenylate kinase: CPCIP5297_02095.
Inositol 1-phosphate <=> myo-Inositol. Inositol 1-phosphate + H2O <=> myo-Inositol + Orthophosphate (R01185, EC 3.1.3.25). Catalysed by myo-inositol-1(or 4)-monophosphatase: CPCIP5297_06270, CPCIP5297_07015.
1-Phosphatidyl-D-myo-inositol <=> Phosphatidyl-myo-inositol monomannoside. GDP-D-mannose + 1-Phosphatidyl-D-myo-inositol <=> GDP + Phosphatidyl-myo-inositol monomannoside (R12038, EC 2.4.1.345). Catalysed by phosphatidyl-myo-inositol alpha-mannosyltransferase: CPCIP5297_06125.
Phosphatidyl-myo-inositol monomannoside <=> Triacylated phosphatidyl-myo-inositol monomannoside. Acyl-CoA + Phosphatidyl-myo-inositol monomannoside <=> CoA + Triacylated phosphatidyl-myo-inositol monomannoside (R12039, EC 2.3.1.265). Catalysed by phosphatidylinositol dimannoside acyltransferase: CPCIP5297_06130.
Triacylated phosphatidyl-myo-inositol monomannoside <=> Triacylated phosphatidyl-myo-inositol dimannoside. GDP-D-mannose + Triacylated phosphatidyl-myo-inositol monomannoside <=> GDP + Triacylated phosphatidyl-myo-inositol dimannoside (R12041, EC 2.4.1.346). Catalysed by phosphatidyl-myo-inositol dimannoside synthase: CPCIP5297_07325.
Phosphatidyl-myo-inositol monomannoside <=> Phosphatidyl-myo-inositol dimannoside. GDP-D-mannose + Phosphatidyl-myo-inositol monomannoside <=> GDP + Phosphatidyl-myo-inositol dimannoside (R12040, EC 2.4.1.346). Catalysed by phosphatidyl-myo-inositol dimannoside synthase: CPCIP5297_07325.

This pathway is Metabolic pathways - Corynebacterium pseudotuberculosis CIP 52.97.
KEGG pathway coi01100
